Aminosugar metabolism in Streptococcus mutans TCI 138
Subsystem of AGORA2 Streptococcus mutans TCI 138, a genome-scale metabolic model of Streptococcus mutans TCI 138, version 2.01. It holds 12 reactions and 21 genes.

reaction | equation | compartment | EC | gene rule | PMID
ACGAMK: N-Acetylglucosamine Kinase | N-acetyl-D-glucosamine + ATP → N-acetyl-D-glucosamine 6-phosphate(2-) + ADP + proton | cytosol | 2.7.1.59 | - | -
ACGAMPM: Phosphoacetylglucosamine Mutase | N-acetyl-D-glucosamine 6-phosphate(2-) ⇌ N-Acetyl-D-glucosamine 1-phosphate | cytosol | 5.4.2.3 | K77_RS0105315 or WP_002277711.1 | -
UAGDP: UDP-N-Acetylglucosamine Diphosphorylase | N-Acetyl-D-glucosamine 1-phosphate + proton + UTP → Diphosphate + UDP-N-acetyl-alpha-D-glucosamine(2-) | cytosol | 2.7.7.23 | (K77_RS0106925 and K77_RS0106925) or (I6L88_RS02030 or K77_RS0106500) | -
UAG2E: UDP-N-acetylglucosamine 2-epimerase | UDP-N-acetyl-alpha-D-glucosamine(2-) ⇌ UDP-N-acetyl-D-mannosamine | cytosol | 5.1.3.14 | WP_019317889.1 or wecB or K77_RS0106045 | -
UACMAMAT: beta-1,4-N-acetylmannosaminyltransferase | UDP-N-acetyl-D-mannosamine + Undecaprenyl diphospho N-acetyl-glucosamine ⇌ N-Acetyl-beta-D-mannosaminyl-1,4-N-acetyl-D- glucosaminyldiphosphoundecaprenol + proton + UDP | cytosol | 2.4.1.187 | - | -
UAG2EMA: UDP-N-acetyl-D-glucosamine 2-epimerase (Hydrolysis) | Water + UDP-N-acetyl-alpha-D-glucosamine(2-) ⇌ N-acetyl-D-mannosamine + proton + UDP | cytosol | 3.2.1.183, 5.1.3.14, 5.1.3.7 | WP_019317889.1 or K77_RS0106045 or wecB | -
UAG4E: UDP-N-Acetylglucosamine 4-Epimerase | UDP-N-acetyl-alpha-D-glucosamine(2-) ⇌ UDP-N-acetyl-D-galactosamine(2-) | cytosol | 5.1.3.7 | WP_002266122.1 or K77_RS0103790 or K77_RS0108825 | -
UAGCVT_r: UDP-N-acetylglucosamine 1-carboxyvinyltransferase (EC 2.5.1.7) | Phosphoenolpyruvate + UDP-N-acetyl-alpha-D-glucosamine(2-) ⇌ hydrogenphosphate + UDP-N-acetyl-3-O-(1-carboxyvinyl)-D-glucosamine | cytosol | 2.5.1.7 | K77_RS0106435 or K77_RS0106650 or murA or WP_002262980.1 | -
AGDC: N-Acetylglucosamine-6-Phosphate Deacetylase | N-acetyl-D-glucosamine 6-phosphate(2-) + Water → Acetate + D-Glucosamine 6-phosphate | cytosol | 3.5.1.25 | K77_RS0101810 or WP_019312723.1 | -
G6PDA: Glucosamine-6-Phosphate Deaminase | D-Glucosamine 6-phosphate + Water → D-Fructose 6-phosphate + Ammonium | cytosol | 3.5.99.6 | WP_019313897.1 or K77_RS0102690 | -
GF6PTA: Glutamine-Fructose-6-Phosphate Transaminase | D-Fructose 6-phosphate + L-glutamine → D-Glucosamine 6-phosphate + L-glutamate | cytosol | 2.6.1.16 | K77_RS0105115 or K77_RS0107735 | -
G4E: UDPglucosamine 4-epimerase | UDP-glucosamine ⇌ UDP-galactosamine | cytosol | - | WP_002266122.1 or K77_RS0103790 or K77_RS0108825 | -